One subsystem of GCA_003315195.1 (dienerlab/2026_strain_course), a genome-scale metabolic model of an organism or community that the file does not name: 7 reactions and 1 gene.

- 2-Oxoglutarate + L-Aspartate <-> L-Glutamate + Oxaloacetate in the cytosol. L-Aspartate:2-oxoglutarate aminotransferase (EC 2.6.1.1, 2.6.1.57, 2.6.1.27), encoded by QNRV01000001_1_105.
- 2-Oxoglutarate + L-Phenylalanine <-> L-Glutamate + Phenylpyruvate in the cytosol. L-Phenylalanine:2-oxoglutarate aminotransferase (EC 2.6.1.1, 2.6.1.57, 2.6.1.27), encoded by QNRV01000001_1_105.
- 2-Oxoglutarate + L-Tyrosine <-> L-Glutamate + p-hydroxyphenylpyruvate in the cytosol. L-Tyrosine:2-oxoglutarate aminotransferase (EC 2.6.1.1, 2.6.1.57, 2.6.1.27), encoded by QNRV01000001_1_105.
- 2-Oxoglutarate + L-Cysteine <-> L-Glutamate + Mercaptopyruvate in the cytosol. L-Cysteine:2-oxoglutarate aminotransferase (EC 2.6.1.1, 2.6.1.57, 2.6.1.27), encoded by QNRV01000001_1_105.
- 2-Oxoglutarate + L-Cysteate <-> L-Glutamate + 3-Sulfopyruvate in the cytosol. L-Cysteate:2-oxoglutarate aminotransferase (EC 2.6.1.1, 2.6.1.57, 2.6.1.27), encoded by QNRV01000001_1_105.
- 2-Oxoglutarate + 3-Sulfinoalanine <-> L-Glutamate + 3-Sulfinopyruvate in the cytosol. 3-Sulfino-L-alanine:2-oxoglutarate aminotransferase (EC 2.6.1.1, 2.6.1.57, 2.6.1.27), encoded by QNRV01000001_1_105.
- 2-Oxoglutarate + (2S,4R)-2-amino-4-hydroxypentanedioate <-> L-Glutamate + (2R)-2-hydroxy-4-oxopentanedioate in the cytosol. L-erythro-4-Hydroxyglutamate:2-oxoglutarate aminotransferase (EC 2.6.1.1, 2.6.1.57, 2.6.1.27), encoded by QNRV01000001_1_105.

Subsystem: (R)-cysteate degradation